Path2Models BMID000000142394: D-Glutamine and D-glutamate metabolism
Organism: Acinetobacter baumannii D1279779
7 reactions and 13 genes.
The model assigns no subsystems; reactions are grouped by the KEGG pathway of their KEGG reaction, so a group may be only a fragment of its pathway. Arrows are two-way because the pipeline did not curate directions.

1. L-Glutamine amidohydrolase (MNXR32746_i), EC 1.4.1.13, 1.4.7.1, 3.5.1.2, 3.5.1.38, 4.3.3.6, 6.3.5.4, 6.3.5.5
   H2O + L-glutamine zwitterion <=> NH4(+) + L-glutamate  (intracellular)
   Genes: ABD1_09150 or ABD1_14640 or ABD1_23490

2. L-glutamate:NAD+ oxidoreductase (deaminating) (MNXR32818_i), EC 1.4.1.2, 1.4.1.3, 1.4.1.4
   H2O + NAD(+) + L-glutamate <=> H(+) + NADH(2-) + NH4(+) + 2-oxoglutarate  (intracellular)
   Genes: ABD1_05410 or ABD1_30210 or ABD1_09820 or ABD1_24960 or ABD1_30710 or ABD1_30720

3. L-Glutamate:NADP+ oxidoreductase (deaminating) (MNXR33333_i), EC 1.4.1.13, 1.4.1.2, 1.4.1.3, 1.4.1.4
   H2O + NADP(+) + L-glutamate <=> H(+) + NH4(+) + 2-oxoglutarate + NADPH  (intracellular)
   Genes: ABD1_05410 or ABD1_30210 or ABD1_09820 or ABD1_24960 or ABD1_30710 or ABD1_30720

4. D-Glutamine amidohydrolase (MNXR6613_i), EC 3.5.1.2, 3.5.1.35, 3.5.1.38
   NH4(+) + D-glutamate <=> D-glutamine + H2O  (intracellular)
   Genes: ABD1_14640 or ABD1_09150

5. glutamate racemase (MNXR31606_i), EC 5.1.1.3
   L-glutamate <=> D-glutamate  (intracellular)
   Genes: ABD1_03510 or ABD1_33010

6. UDP-N-acetylmuramoyl-L-alanine:D-glutamate ligase(ADP-forming) (MNXR5205_i), EC 6.3.2.9
   H(+) + ADP + phosphate + UDP-N-acetylmuramoyl-L-alanyl-D-glutamate(4-) <=> UDP-N-acetylmuramoyl-L-alaninate(3-) + ATP + D-glutamate  (intracellular)
   Genes: ABD1_02290

7. UDP-N-acetylmuramate:L-alanine ligase (ADP-forming) (MNXR55986_i), EC 6.3.2.8
   H(+) + UDP-N-acetylmuramoyl-L-alaninate(3-) + ADP + phosphate <=> ATP + L-alanine zwitterion + UDP-N-acetyl-alpha-D-muramate  (intracellular)
   Genes: ABD1_32310

Genes: ABD1_05410, ABD1_30210, ABD1_09820, ABD1_24960, ABD1_30710, ABD1_30720, ABD1_09150, ABD1_14640, ABD1_23490, ABD1_32310, ABD1_02290, ABD1_03510, ABD1_33010